One subsystem of reduced_model_S15 (LewisLabUCSD/iCHO3K), a genome-scale metabolic model of an organism or community that the file does not name: 4 reactions and 3 genes.

reaction | equation | compartment | EC | gene rule | PMID
GapFill-R03599 | ferrocytochrome c [mitochondrion] + selenocysteine [cytosol] <-> l-alanine [cytosol] + ferricytochrome c [mitochondrion] + selenide [cytosol] | several | - | - | -
GapFill-R03595 | atp c10h12n5o13p3 + h2o + selenide <-> amp c10h12n5o7p + phosphate + selenophosphate | cytosol | - | Sephs2 or Sephs1 | -
Selenophosphate synthase | atp c10h12n5o13p3 + h2o + selenide -> amp c10h12n5o7p + 2 H+ + phosphate + selenophosphate | cytosol | 2.7.9.3 | Sephs2 or Sephs1 | -
selenocysteine lyase | pyridoxine 5'-phosphate + selenocysteine -> H+ + l-alanine + pyridoxal 5'-phosphate + selenide | cytosol | - | Scly | -

Subsystem: SELENOAMINO ACID METABOLISM